Pathway: Mismatch repair - Thermoanaerobacter sp. RKWS2
KEGG pathway thez03430
Organism: Thermoanaerobacter sp. RKWS2 (Prokaryotes > Bacteria > Clostridia > Thermoanaerobacter)
Genes are placed on KEGG's reference pathway by orthology. The organism may not use every step.
Only part of this genome's gene assignments is listed here.
Class: Genetic Information Processing > Replication and repair

Genes:
- ligA (OEI98_000684): DNA ligase (NAD+) [K01972; EC 6.5.1.2]
- dnaN (OEI98_000002): DNA polymerase III subunit beta [K02338; EC 2.7.7.7]
- holA (OEI98_001039): DNA polymerase III subunit delta [K02340; EC 2.7.7.7]
- holB (OEI98_000114): DNA polymerase III subunit delta' [K02341; EC 2.7.7.7]
- dnaX (OEI98_000057): DNA polymerase III subunit gamma/tau [K02343; EC 2.7.7.7]
- mutS (OEI98_001364): DNA mismatch repair protein MutS [K03555]
- mutL (OEI98_001365): DNA mismatch repair protein MutL [K03572]
- xseA (OEI98_001297): exodeoxyribonuclease VII large subunit [K03601; EC 3.1.11.6]
- xseB (OEI98_001298): exodeoxyribonuclease VII small subunit [K03602; EC 3.1.11.6]
- pcrA (OEI98_000683): ATP-dependent DNA helicase UvrD/PcrA/SRS2 [K03657; EC 5.6.2.4]
- recJ (OEI98_001219): single-stranded-DNA-specific exonuclease [K07462; EC 3.1.-.-]
